Cardiolipin Biosynthesis CL(16:1(11Z)/16:1(9Z)/16:1(11Z)/18:1(9Z)) (SMP0011826, PW012684)

Organism: Saccharomyces cerevisiae
Category: Metabolite Pathway / Metabolic

Summary:
The biosynthesis of cardiolipin (CL) begins in the endoplasmic reticulum. Glycerone phosphate interacts with an NADPH resulting in the release of NADP and glycerol 3-phosphate. Glycerol 3-phosphate reacts with glycerol-3-phosphate O-acyltransferase resulting in the release of 1-acyl-sn-glycerol 3-phosphate (lysophosphatidic acid or LysoPA). The resulting compound reacts with an acyl-CoA via lysophosphatidate acyltransferase, resulting in the release of a phosphatidic acid (PA or 1,2-diacyl-sn-glycerol 3-phosphate). Phosphatidic acid is transported to the mitochondrial outer membrane. Once in, it gets transported into the mitochondrial inner membrane. The phosphatidic acid reacts with cytidine triphosphate through a phosphatidate cytidyltransferase resulting in the release of a CDP-diacylglycerol (CDP-DG). The resulting compound reacts with a glycerol 3-phosphate through a CDP-diacylglycerol-glycerol-3-phosphate 3-phosphatidyltransferase resulting in the release of cytidine monophosphate and phosphatidylglycerophosphate (PGP). PGP reacts with phosphatidylglycerophosphatase GEP4 resulting in the release of phosphatidylglycerol (PG). PG reacts with a CDP-DG through a cardiolipin synthase resulting in the release of CL and cytidine monophosphate. Cardiolipin remodelling begins with the removal of an acyl chain to form 1-monolysocardiolipin (1-MLCL) via the lipase Cld1p. This is followed by the enzyme Taz1p transferring an acyl chain from a phospholipid (e.g. phosphatidylcholine) to reform cardiolipin.

Reactions and transport:
1. Hydrogen Ion + Glycerone phosphate + NADPH => NADP + Glycerol 3-phosphate
2. (2E)-Hexadecenoyl-CoA + Glycerol 3-phosphate => Coenzyme A + 1-palmitoylglycerol 3-phosphate; catalysed by Glycerol-3-phosphate O-acyltransferase (GPT2, SCT1)
3. Palmityl-CoA + 1-palmitoylglycerol 3-phosphate => Coenzyme A + PA(16:1(11Z)/16:1(9Z)); catalysed by oleoyl-CoA: lysophosphatidate acyltransferase (LOA1, ALE1, TGL4, SLC1, TGL5)
4. Transport: PA(16:1(11Z)/16:1(9Z)) [Endoplasmic Reticulum] => PA(16:1(11Z)/16:1(9Z)) [Mitochondrial Outer Membrane]; transporter: ERMES COMPLEX (MMM1, MDM12, MDM10, MDM34)
5. Transport: PA(16:1(11Z)/16:1(9Z)) [Mitochondrial Outer Membrane] => PA(16:1(11Z)/16:1(9Z)) [Inner Membrane]; transporter: Ups1/Mdm35p heterodimer (UPS1, MDM35)
6. Cytidine triphosphate + Hydrogen Ion + PA(16:1(11Z)/16:1(9Z)) => CDP-DG(16:1(11Z)/16:1(9Z)) + Pyrophosphate; catalysed by Phosphatidate cytidylyltransferase (CDS1, TAM41); EC 2.7.7.41
7. CDP-DG(16:1(11Z)/16:1(9Z)) + Glycerol 3-phosphate => Cytidine monophosphate + Hydrogen Ion + PGP(16:1(11Z)/16:1(9Z)); catalysed by CDP-diacylglycerol--glycerol-3-phosphate 3-phosphatidyltransferase (PGS1); EC 2.7.8.5
8. Water + PGP(16:1(11Z)/16:1(9Z)) => PG(16:1(11Z)/16:1(9Z)) + Phosphate; catalysed by Phosphatidylglycerophosphatase GEP4, mitochondrial (GEP4); EC 3.1.3.27
9. CDP-DG(16:1(11Z)/18:1(9Z)) + PG(16:1(11Z)/16:1(9Z)) => Cytidine monophosphate + CL(16:1(11Z)/16:1(9Z)/16:1(11Z)/18:1(9Z)) + Hydrogen Ion; catalysed by Cardiolipin synthase (CMP-forming) (CRD1); EC 2.7.8.41
10. CL(16:1(11Z)/16:1(9Z)/16:1(11Z)/18:1(9Z)) => CL(16:1(11Z)/16:1(9Z)/16:1(11Z)/18:1(9Z)) (the change is not specified)
11. CL(16:1(11Z)/16:1(9Z)/16:1(11Z)/18:1(9Z)) => 1-MLCL(0:0/16:0/16:0/16:0); catalysed by lipase Cldp1 (CENPK1137D_3078)
12. 1-MLCL(0:0/16:0/16:0/16:0) => 2-MLCL(16:0/16:0/16:0/0:0)
13. 2-MLCL(16:0/16:0/16:0/0:0) => 2-MLCL(16:0/16:0/16:0/0:0) (the change is not specified)
14. 2-MLCL(16:0/16:0/16:0/0:0) => CL(16:1(11Z)/16:1(9Z)/16:1(11Z)/18:1(9Z)); catalysed by transacylase Taz1p (CENPK1137D_1833)

Proteins:
Glycerol-3-phosphate O-acyltransferase 2 (GPT2, P36148); Glycerol-3-phosphate O-acyltransferase 1 (SCT1, P32784); acyl-CoA:lyso-phospholipid acyltransferase (ALE1, Q08548); Probable 1-acyl-sn-glycerol-3-phosphate acyltransferase (SLC1, P33333); Lipase 4 (TGL4, P36165); Lysophosphatidic acid:oleoyl-CoA acyltransferase 1 (LOA1, Q06508); Lipase 5 (TGL5, Q12043); CDP-diacylglycerol--glycerol-3-phosphate 3-phosphatidyltransferase (PGS1, P25578); Phosphatidate cytidylyltransferase, mitochondrial (TAM41, P53230); Phosphatidylglycerophosphatase GEP4, mitochondrial (GEP4, P38812); Protein UPS1, mitochondrial (UPS1, Q05776); Mitochondrial distribution and morphology protein 34 (MDM34, P53083); Phosphatidate cytidylyltransferase (CDS1, P38221); Mitochondrial distribution and morphology protein 35 (MDM35, O60200); Maintenance of mitochondrial morphology protein 1 (MMM1, P41800); Mitochondrial distribution and morphology protein 10 (MDM10, P18409); Mitochondrial distribution and morphology protein 12 (MDM12, Q92328); Cardiolipin synthase (CMP-forming) (CRD1, Q07560); lipase Cldp1 (CENPK1137D_3078, N1P9W4); transacylase Taz1p (CENPK1137D_1833, N1NWI7)

Metabolites:
(2E)-Hexadecenoyl-CoA; 1-MLCL(0:0/16:0/16:0/16:0); 1-palmitoylglycerol 3-phosphate; 2-MLCL(16:0/16:0/16:0/0:0); CDP-DG(16:1(11Z)/16:1(9Z)); CDP-DG(16:1(11Z)/18:1(9Z)); CL(16:1(11Z)/16:1(9Z)/16:1(11Z)/18:1(9Z)); Coenzyme A; Cytidine monophosphate; Cytidine triphosphate; Glycerol 3-phosphate; Glycerone phosphate; Hydrogen Ion; NADP; NADPH; PA(16:1(11Z)/16:1(9Z)); PG(16:1(11Z)/16:1(9Z)); PGP(16:1(11Z)/16:1(9Z)); Palmityl-CoA; Phosphate; Pyrophosphate; Water

References:
PMID 24184646, PMID 8196651, PMID 7961476, PMID 15210723, PMID 7476212, PMID 8789261, PMID 9169874, PMID 11544256, PMID 8196765, PMID 24374639, PMID 7608137, PMID 1332308, PMID 8972579